iCyh755 (Fxe/biomodels): Fructose and mannose metabolism
Organism: an organism or community that the file does not name
6 reactions and 8 genes.
The model file names no subsystems; reactions are grouped by the subsystem or pathway that their identifiers have in BiGG, VMH, KEGG or MetaCyc, so a group may be only a fragment of its pathway.

1. D-Mannose 6-phosphate 1,6-phosphomutase, EC 5.4.2.8
   D-mannose-6-phosphate <-> D-Mannose1-phosphate  (cytosol)
   Genes: Cyan8802_2912 or Cyan8802_1796

2. GDP:D-mannose-1-phosphate guanylyltransferase, EC 2.7.7.22
   GDP + D-Mannose1-phosphate -> H+ + Phosphate + GDP-mannose  (cytosol)
   Genes: Cyan8802_3336

3. GDPmannose 4,6-hydro-lyase, EC 4.2.1.47
   GDP-mannose -> H2O + GDP-4-dehydro-D-rhamnose  (cytosol)
   Genes: Cyan8802_3545 or Cyan8802_2150

4. GDP-L-fucose:NADP+ 4-oxidoreductase (3,5-epimerizing), EC 1.1.1.271
   NADP + GDP-L-fucose <-> H+ + NADPH + GDP-4-dehydro-D-rhamnose  (cytosol)
   Genes: Cyan8802_3544 or Cyan8802_2371

5. GTP:alpha-D-mannose-1-phosphate guanylyltransferase, EC 2.7.7.13
   H+ + GTP + D-Mannose1-phosphate -> PPi + GDP-mannose  (cytosol)
   Genes: Cyan8802_2912

6. D-Fructose 1-phosphate D-glyceraldehyde-3-phosphate-lyase, EC 4.1.2.13
   D-fructose-1-phosphate <-> Glycerone-phosphate + D-Glyceraldehyde  (cytosol)
   Genes: Cyan8802_0994

Genes: Cyan8802_3336, Cyan8802_2912, Cyan8802_3545, Cyan8802_2150, Cyan8802_1796, Cyan8802_0994, Cyan8802_3544, Cyan8802_2371